A KEGG organism pathway
Organism: Rhizobium binae (Prokaryotes > Bacteria > Alphaproteobacteria > Rhizobium)
The steps and any description are KEGG's general ones. This genome's genes are matched to them by orthology.

[Reaction sequence 1]
1) Pyruvate => (S)-2-Acetolactate. (S)-2-Acetolactate + CO2 <=> 2 Pyruvate (R00226, EC 2.2.1.6). Catalysed by acetolactate synthase I/II/III large subunit: J2J99_03800, J2J99_14680, J2J99_15160, J2J99_24150, J2J99_25170; acetolactate synthase I/III small subunit: ilvN (J2J99_14675).
2) (S)-2-Acetolactate <=> 3-Hydroxy-3-methyl-2-oxobutanoic acid (R05071, EC 1.1.1.86). Catalysed by ketol-acid reductoisomerase: ilvC (J2J99_14445).
3) 3-Hydroxy-3-methyl-2-oxobutanoic acid => (R)-2,3-Dihydroxy-3-methylbutanoate. (R)-2,3-Dihydroxy-3-methylbutanoate + NADP+ <=> 3-Hydroxy-3-methyl-2-oxobutanoic acid + NADPH + H+ (R04440, EC 1.1.1.86). Catalysed by ketol-acid reductoisomerase: ilvC.
Alternative to steps 2-3: (S)-2-Acetolactate => (R)-2,3-Dihydroxy-3-methylbutanoate. (R)-2,3-Dihydroxy-3-methylbutanoate + NADP+ <=> (S)-2-Acetolactate + NADPH + H+ (R04439, EC 1.1.1.86). Catalysed by ketol-acid reductoisomerase: ilvC.
4) (R)-2,3-Dihydroxy-3-methylbutanoate => 3-Methyl-2-oxobutanoic acid. (R)-2,3-Dihydroxy-3-methylbutanoate <=> 3-Methyl-2-oxobutanoic acid + H2O (R04441, EC 4.2.1.9). Catalysed by dihydroxy-acid dehydratase: ilvD (J2J99_08725).
5) 3-Methyl-2-oxobutanoic acid <=> L-Valine. L-Valine + 2-Oxoglutarate <=> 3-Methyl-2-oxobutanoic acid + L-Glutamate (R01214, EC 2.6.1.42). Catalysed by branched-chain amino acid aminotransferase: J2J99_06320, J2J99_14435.
6) New starting compound: 2-Oxobutanoate => (S)-2-Aceto-2-hydroxybutanoate. Pyruvate + 2-Oxobutanoate <=> (S)-2-Aceto-2-hydroxybutanoate + CO2 (R08648, EC 2.2.1.6). Catalysed by acetolactate synthase I/II/III large subunit: J2J99_03800, J2J99_14680, J2J99_15160, J2J99_24150, J2J99_25170; acetolactate synthase I/III small subunit: ilvN.
7) (S)-2-Aceto-2-hydroxybutanoate <=> (R)-3-Hydroxy-3-methyl-2-oxopentanoate (R05069, EC 1.1.1.86). Catalysed by ketol-acid reductoisomerase: ilvC.
8) (R)-3-Hydroxy-3-methyl-2-oxopentanoate => (R)-2,3-Dihydroxy-3-methylpentanoate. (R)-2,3-Dihydroxy-3-methylpentanoate + NADP+ <=> (R)-3-Hydroxy-3-methyl-2-oxopentanoate + NADPH + H+ (R05068, EC 1.1.1.86). Catalysed by ketol-acid reductoisomerase: ilvC.
9) (R)-2,3-Dihydroxy-3-methylpentanoate => (S)-3-Methyl-2-oxopentanoic acid. (R)-2,3-Dihydroxy-3-methylpentanoate <=> (S)-3-Methyl-2-oxopentanoic acid + H2O (R05070, EC 4.2.1.9). Catalysed by dihydroxy-acid dehydratase: ilvD.
10) (S)-3-Methyl-2-oxopentanoic acid <=> L-Isoleucine. L-Isoleucine + 2-Oxoglutarate <=> (S)-3-Methyl-2-oxopentanoic acid + L-Glutamate (R02199, EC 2.6.1.42). Catalysed by branched-chain amino acid aminotransferase: J2J99_06320, J2J99_14435.

[Reaction sequence 2]
1) L-Aspartate => 4-Phospho-L-aspartate. ATP + L-Aspartate <=> ADP + 4-Phospho-L-aspartate (R00480, EC 2.7.2.4). Catalysed by aspartate kinase: J2J99_19920, J2J99_29790.
2) 4-Phospho-L-aspartate => L-Aspartate 4-semialdehyde. L-Aspartate 4-semialdehyde + Orthophosphate + NADP+ <=> 4-Phospho-L-aspartate + NADPH + H+ (R02291, EC 1.2.1.11). Catalysed by aspartate-semialdehyde dehydrogenase: J2J99_21840, J2J99_29795.
3) L-Aspartate 4-semialdehyde => (2S,4S)-4-Hydroxy-2,3,4,5-tetrahydrodipicolinate. L-Aspartate 4-semialdehyde + Pyruvate <=> (2S,4S)-4-Hydroxy-2,3,4,5-tetrahydrodipicolinate + H2O (R10147, EC 4.3.3.7). Catalysed by 4-hydroxy-tetrahydrodipicolinate synthase: J2J99_03225, J2J99_07155, J2J99_14690, J2J99_20555, J2J99_22840, J2J99_24350, J2J99_31010, J2J99_33085.
4) (2S,4S)-4-Hydroxy-2,3,4,5-tetrahydrodipicolinate => 2,3,4,5-Tetrahydrodipicolinate. 2,3,4,5-Tetrahydrodipicolinate + NAD+ + H2O <=> (2S,4S)-4-Hydroxy-2,3,4,5-tetrahydrodipicolinate + NADH + H+ (R04198, EC 1.17.1.8). Catalysed by 4-hydroxy-tetrahydrodipicolinate reductase: J2J99_01065, J2J99_13810. Alternatively: 2,3,4,5-Tetrahydrodipicolinate + NADP+ + H2O <=> (2S,4S)-4-Hydroxy-2,3,4,5-tetrahydrodipicolinate + NADPH + H+ (R04199, EC 1.17.1.8). Catalysed by 4-hydroxy-tetrahydrodipicolinate reductase: J2J99_01065, J2J99_13810.
5) 2,3,4,5-Tetrahydrodipicolinate => N-Succinyl-2-L-amino-6-oxoheptanedioate. Succinyl-CoA + 2,3,4,5-Tetrahydrodipicolinate + H2O <=> CoA + N-Succinyl-2-L-amino-6-oxoheptanedioate (R04365, EC 2.3.1.117). Catalysed by 2,3,4,5-tetrahydropyridine-2,6-dicarboxylate N-succinyltransferase: dapD (J2J99_02305).
6) N-Succinyl-2-L-amino-6-oxoheptanedioate => N-Succinyl-LL-2,6-diaminoheptanedioate. N-Succinyl-LL-2,6-diaminoheptanedioate + 2-Oxoglutarate <=> N-Succinyl-2-L-amino-6-oxoheptanedioate + L-Glutamate (R04475, EC 2.6.1.17). Catalysed by acetylornithine/N-succinyldiaminopimelate aminotransferase: J2J99_02735.
7) N-Succinyl-LL-2,6-diaminoheptanedioate => LL-2,6-Diaminoheptanedioate. N-Succinyl-LL-2,6-diaminoheptanedioate + H2O <=> Succinate + LL-2,6-Diaminoheptanedioate (R02734, EC 3.5.1.18). Catalysed by succinyl-diaminopimelate desuccinylase: dapE (J2J99_02300).
8) LL-2,6-Diaminoheptanedioate <=> meso-2,6-Diaminoheptanedioate (R02735, EC 5.1.1.7). Catalysed by diaminopimelate epimerase: J2J99_21070.
9) meso-2,6-Diaminoheptanedioate => L-Lysine. meso-2,6-Diaminoheptanedioate <=> L-Lysine + CO2 (R00451, EC 4.1.1.20). Catalysed by diaminopimelate decarboxylase: lysA (J2J99_20130).

[Reaction sequence 3]
1) 5-Phospho-alpha-D-ribose 1-diphosphate => 1-(5-Phospho-D-ribosyl)-ATP. 1-(5-Phospho-D-ribosyl)-ATP + Diphosphate <=> ATP + 5-Phospho-alpha-D-ribose 1-diphosphate (R01071, EC 2.4.2.17). Catalysed by ATP phosphoribosyltransferase: J2J99_04340; ATP phosphoribosyltransferase regulatory subunit: J2J99_04335.
2) 1-(5-Phospho-D-ribosyl)-ATP => Phosphoribosyl-AMP. 1-(5-Phospho-D-ribosyl)-ATP + H2O <=> Phosphoribosyl-AMP + Diphosphate (R04035, EC 3.6.1.31). Catalysed by phosphoribosyl-ATP pyrophosphohydrolase: J2J99_00210.
3) Phosphoribosyl-AMP => 5-(5-Phospho-D-ribosylaminoformimino)-1-(5-phosphoribosyl)-imidazole-4-carboxamide. Phosphoribosyl-AMP + H2O <=> 5-(5-Phospho-D-ribosylaminoformimino)-1-(5-phosphoribosyl)-imidazole-4-carboxamide (R04037, EC 3.5.4.19). Catalysed by phosphoribosyl-AMP cyclohydrolase: hisI (J2J99_11515).
4) 5-(5-Phospho-D-ribosylaminoformimino)-1-(5-phosphoribosyl)-imidazole-4-carboxamide <=> N-(5'-Phospho-D-1'-ribulosylformimino)-5-amino-1-(5''-phospho-D-ribosyl)-4-imidazolecarboxamide (R04640, EC 5.3.1.16). Catalysed by phosphoribosylformimino-5-aminoimidazole carboxamide ribotide isomerase: hisA (J2J99_00220).
5) N-(5'-Phospho-D-1'-ribulosylformimino)-5-amino-1-(5''-phospho-D-ribosyl)-4-imidazolecarboxamide => D-erythro-1-(Imidazol-4-yl)glycerol 3-phosphate. N-(5'-Phospho-D-1'-ribulosylformimino)-5-amino-1-(5''-phospho-D-ribosyl)-4-imidazolecarboxamide + L-Glutamine <=> D-erythro-1-(Imidazol-4-yl)glycerol 3-phosphate + 1-(5'-Phosphoribosyl)-5-amino-4-imidazolecarboxamide + L-Glutamate (R04558, EC 4.3.2.10). Catalysed by imidazole glycerol-phosphate synthase subunit HisF: hisF (J2J99_00215); imidazole glycerol-phosphate synthase subunit HisH: hisH (J2J99_00235).
6) D-erythro-1-(Imidazol-4-yl)glycerol 3-phosphate => 3-(Imidazol-4-yl)-2-oxopropyl phosphate. D-erythro-1-(Imidazol-4-yl)glycerol 3-phosphate <=> 3-(Imidazol-4-yl)-2-oxopropyl phosphate + H2O (R03457, EC 4.2.1.19). Catalysed by imidazoleglycerol-phosphate dehydratase: hisB (J2J99_00245).
7) 3-(Imidazol-4-yl)-2-oxopropyl phosphate => L-Histidinol phosphate. L-Histidinol phosphate + 2-Oxoglutarate <=> 3-(Imidazol-4-yl)-2-oxopropyl phosphate + L-Glutamate (R03243, EC 2.6.1.9). Catalysed by histidinol-phosphate aminotransferase: J2J99_07045, J2J99_20195, J2J99_21375.
8) L-Histidinol phosphate => L-Histidinol. L-Histidinol phosphate + H2O <=> L-Histidinol + Orthophosphate (R03013, EC 3.1.3.15). Catalysed by histidinol-phosphatase: hisN (J2J99_18935).
9) L-Histidinol => L-Histidinal. L-Histidinol + NAD+ <=> L-Histidinal + NADH + H+ (R03012, EC 1.1.1.23). Catalysed by histidinol dehydrogenase: hisD (J2J99_03065).
10) L-Histidinal => L-Histidine. L-Histidinal + H2O + NAD+ <=> L-Histidine + NADH + H+ (R01163, EC 1.1.1.23). Catalysed by histidinol dehydrogenase: hisD.

[Reaction sequence 4]
1) Phosphoenolpyruvate + D-Erythrose 4-phosphate => 2-Dehydro-3-deoxy-D-arabino-heptonate 7-phosphate. Phosphoenolpyruvate + D-Erythrose 4-phosphate + H2O <=> 2-Dehydro-3-deoxy-D-arabino-heptonate 7-phosphate + Orthophosphate (R01826, EC 2.5.1.54). Catalysed by 3-deoxy-7-phosphoheptulonate synthase: J2J99_12310, J2J99_12345.
2) 2-Dehydro-3-deoxy-D-arabino-heptonate 7-phosphate => 3-Dehydroquinate. 2-Dehydro-3-deoxy-D-arabino-heptonate 7-phosphate <=> 3-Dehydroquinate + Orthophosphate (R03083, EC 4.2.3.4). Catalysed by 3-dehydroquinate synthase: J2J99_20270.
3) 3-Dehydroquinate => 3-Dehydroshikimate. 3-Dehydroquinate <=> 3-Dehydroshikimate + H2O (R03084, EC 4.2.1.10). Catalysed by 3-dehydroquinate dehydratase II: aroQ (J2J99_09700), aroQ (J2J99_09975).
4) 3-Dehydroshikimate => Shikimate. Shikimate + NADP+ <=> 3-Dehydroshikimate + NADPH + H+ (R02413, EC 1.1.1.25). Catalysed by shikimate dehydrogenase: J2J99_00020.
5) Shikimate => Shikimate 3-phosphate. ATP + Shikimate <=> ADP + Shikimate 3-phosphate (R02412, EC 2.7.1.71). Catalysed by shikimate kinase: J2J99_20275.
6) Shikimate 3-phosphate => 5-O-(1-Carboxyvinyl)-3-phosphoshikimate. Phosphoenolpyruvate + Shikimate 3-phosphate <=> Orthophosphate + 5-O-(1-Carboxyvinyl)-3-phosphoshikimate (R03460, EC 2.5.1.19). Catalysed by 3-phosphoshikimate 1-carboxyvinyltransferase: J2J99_04685.
7) 5-O-(1-Carboxyvinyl)-3-phosphoshikimate => Chorismate. 5-O-(1-Carboxyvinyl)-3-phosphoshikimate <=> Chorismate + Orthophosphate (R01714, EC 4.2.3.5). Catalysed by chorismate synthase: aroC (J2J99_04925).

[Reaction sequence 5]
1) Chorismate => Anthranilate. Chorismate + Ammonia <=> Anthranilate + Pyruvate + H2O (R00985, EC 4.1.3.27). Catalysed by anthranilate synthase: J2J99_16120. Alternatively: Chorismate + L-Glutamine <=> Anthranilate + Pyruvate + L-Glutamate (R00986, EC 4.1.3.27). Catalysed by anthranilate synthase: J2J99_16120.
2) Anthranilate => N-(5-Phospho-D-ribosyl)anthranilate. N-(5-Phospho-D-ribosyl)anthranilate + Diphosphate <=> Anthranilate + 5-Phospho-alpha-D-ribose 1-diphosphate (R01073, EC 2.4.2.18). Catalysed by anthranilate phosphoribosyltransferase: trpD (J2J99_11370).
3) N-(5-Phospho-D-ribosyl)anthranilate <=> 1-(2-Carboxyphenylamino)-1-deoxy-D-ribulose 5-phosphate (R03509, EC 5.3.1.24). Catalysed by phosphoribosylanthranilate isomerase: J2J99_00105.
4) 1-(2-Carboxyphenylamino)-1-deoxy-D-ribulose 5-phosphate => Indoleglycerol phosphate. 1-(2-Carboxyphenylamino)-1-deoxy-D-ribulose 5-phosphate <=> Indoleglycerol phosphate + CO2 + H2O (R03508, EC 4.1.1.48). Catalysed by indole-3-glycerol phosphate synthase: trpC (J2J99_11375).
5) Indoleglycerol phosphate => L-Tryptophan. L-Serine + Indoleglycerol phosphate <=> L-Tryptophan + D-Glyceraldehyde 3-phosphate + H2O (R02722, EC 4.2.1.20). Catalysed by tryptophan synthase alpha chain: trpA (J2J99_00115); tryptophan synthase beta chain: trpB (J2J99_00110).

[Reaction sequence 6]
1) L-Glutamate => N-Acetyl-L-glutamate. Acetyl-CoA + L-Glutamate <=> CoA + N-Acetyl-L-glutamate (R00259, EC 2.3.1.1). Catalysed by glutamate N-acetyltransferase / amino-acid N-acetyltransferase: argJ (J2J99_19975).
2) N-Acetyl-L-glutamate => N-Acetyl-L-glutamate 5-phosphate. ATP + N-Acetyl-L-glutamate <=> ADP + N-Acetyl-L-glutamate 5-phosphate (R02649, EC 2.7.2.8). Catalysed by acetylglutamate kinase: argB (J2J99_02355).
3) N-Acetyl-L-glutamate 5-phosphate => N-Acetyl-L-glutamate 5-semialdehyde. N-Acetyl-L-glutamate 5-semialdehyde + Orthophosphate + NADP+ <=> N-Acetyl-L-glutamate 5-phosphate + NADPH + H+ (R03443, EC 1.2.1.38). Catalysed by N-acetyl-gamma-glutamyl-phosphate reductase: argC (J2J99_08055).
4) N-Acetyl-L-glutamate 5-semialdehyde => N-Acetylornithine. N-Acetylornithine + 2-Oxoglutarate <=> N-Acetyl-L-glutamate 5-semialdehyde + L-Glutamate (R02283, EC 2.6.1.11). Catalysed by acetylornithine/N-succinyldiaminopimelate aminotransferase: J2J99_02735.
5) N-Acetylornithine => L-Ornithine. N-Acetylornithine + H2O <=> Acetate + L-Ornithine (R00669, EC 3.5.1.16). Catalysed by acetylornithine deacetylase: argE (J2J99_23840). Alternatively: N-Acetylornithine + L-Glutamate <=> L-Ornithine + N-Acetyl-L-glutamate (R02282, EC 2.3.1.35). Catalysed by glutamate N-acetyltransferase / amino-acid N-acetyltransferase: argJ.

[Reaction sequence 7]
1) Glycerone phosphate <=> D-Glyceraldehyde 3-phosphate. D-Glyceraldehyde 3-phosphate <=> Glycerone phosphate (R01015, EC 5.3.1.1). Catalysed by triosephosphate isomerase (TIM): J2J99_11430.
2) D-Glyceraldehyde 3-phosphate <=> 3-Phospho-D-glyceroyl phosphate. D-Glyceraldehyde 3-phosphate + Orthophosphate + NAD+ <=> 3-Phospho-D-glyceroyl phosphate + NADH + H+ (R01061, EC 1.2.1.12). Catalysed by glyceraldehyde 3-phosphate dehydrogenase (phosphorylating): gap (J2J99_18530).
3) 3-Phospho-D-glyceroyl phosphate <=> 3-Phospho-D-glycerate. ATP + 3-Phospho-D-glycerate <=> ADP + 3-Phospho-D-glyceroyl phosphate (R01512, EC 2.7.2.3). Catalysed by phosphoglycerate kinase: J2J99_18550.
4) 3-Phospho-D-glycerate <=> 2-Phospho-D-glycerate. 2-Phospho-D-glycerate <=> 3-Phospho-D-glycerate (R01518, EC 5.4.2.11). Catalysed by 2,3-bisphosphoglycerate-dependent phosphoglycerate mutase: J2J99_01060, J2J99_12270.
5) 2-Phospho-D-glycerate <=> Phosphoenolpyruvate. 2-Phospho-D-glycerate <=> Phosphoenolpyruvate + H2O (R00658, EC 4.2.1.11). Catalysed by enolase 1/2/3: eno (J2J99_10105).
6) Phosphoenolpyruvate => Pyruvate. ATP + Pyruvate <=> ADP + Phosphoenolpyruvate (R00200, EC 2.7.1.40). Catalysed by pyruvate kinase: pyk (J2J99_18780).

[Reaction sequence 8]
1) L-Aspartate => 4-Phospho-L-aspartate. Reaction R00480 (J2J99_19920, J2J99_29790), as in step 1 of reaction sequence 2.
2) 4-Phospho-L-aspartate => L-Aspartate 4-semialdehyde. Reaction R02291 (J2J99_21840, J2J99_29795), as in step 2 of reaction sequence 2.
3) L-Aspartate 4-semialdehyde => L-Homoserine. L-Homoserine + NAD+ <=> L-Aspartate 4-semialdehyde + NADH + H+ (R01773, EC 1.1.1.3). Catalysed by homoserine dehydrogenase: J2J99_09735. Alternatively: L-Homoserine + NADP+ <=> L-Aspartate 4-semialdehyde + NADPH + H+ (R01775, EC 1.1.1.3). Catalysed by homoserine dehydrogenase: J2J99_09735.
4) L-Homoserine => O-Phospho-L-homoserine. ATP + L-Homoserine <=> ADP + O-Phospho-L-homoserine (R01771, EC 2.7.1.39). Catalysed by homoserine kinase type II: J2J99_05065.
5) O-Phospho-L-homoserine => L-Threonine. O-Phospho-L-homoserine + H2O <=> L-Threonine + Orthophosphate (R01466, EC 4.2.3.1). Catalysed by threonine synthase: J2J99_05150.

[Reaction sequence 9]
1) D-Fructose 6-phosphate + D-Glyceraldehyde 3-phosphate <=> D-Erythrose 4-phosphate + D-Xylulose 5-phosphate (R01067, EC 2.2.1.1). Catalysed by transketolase: J2J99_12470, J2J99_12475, tkt (J2J99_18525).
2) D-Erythrose 4-phosphate + D-Fructose 6-phosphate <=> Sedoheptulose 7-phosphate + D-Glyceraldehyde 3-phosphate. Sedoheptulose 7-phosphate + D-Glyceraldehyde 3-phosphate <=> D-Erythrose 4-phosphate + D-Fructose 6-phosphate (R08575, EC 2.2.1.2). Catalysed by transaldolase: tal (J2J99_19470).
3) Sedoheptulose 7-phosphate + D-Glyceraldehyde 3-phosphate <=> D-Ribose 5-phosphate + D-Xylulose 5-phosphate (R01641, EC 2.2.1.1). Catalysed by transketolase: J2J99_12470, J2J99_12475, tkt.
4) D-Xylulose 5-phosphate <=> D-Ribulose 5-phosphate. D-Ribulose 5-phosphate <=> D-Xylulose 5-phosphate (R01529, EC 5.1.3.1). Catalysed by ribulose-phosphate 3-epimerase: J2J99_11905.
5) D-Ribulose 5-phosphate <=> D-Ribose 5-phosphate. D-Ribose 5-phosphate <=> D-Ribulose 5-phosphate (R01056, EC 5.3.1.6). Catalysed by ribose 5-phosphate isomerase A: rpiA (J2J99_12375).

[Reaction sequence 10]
1) 3-Phospho-D-glycerate <=> 3-Phosphonooxypyruvate. 3-Phospho-D-glycerate + NAD+ <=> 3-Phosphonooxypyruvate + NADH + H+ (R01513, EC 1.1.1.95). Catalysed by D-3-phosphoglycerate dehydrogenase / 2-oxoglutarate reductase: J2J99_18305, J2J99_25340.
2) 3-Phosphonooxypyruvate <=> O-Phospho-L-serine. O-Phospho-L-serine + 2-Oxoglutarate <=> 3-Phosphonooxypyruvate + L-Glutamate (R04173, EC 2.6.1.52). Catalysed by phosphoserine aminotransferase: J2J99_18310.
3) O-Phospho-L-serine => L-Serine. O-Phospho-L-serine + H2O <=> L-Serine + Orthophosphate (R00582, EC 3.1.3.3). Catalysed by phosphoserine phosphatase: serB (J2J99_14710).

[Reaction sequence 11]
1) Chorismate <=> Prephenate (R01715, EC 5.4.99.5). Catalysed by chorismate mutase: J2J99_21085.
2) Prephenate => Phenylpyruvate. Prephenate <=> Phenylpyruvate + H2O + CO2 (R01373, EC 4.2.1.51). Catalysed by prephenate dehydratase: J2J99_00845.
3) Phenylpyruvate => L-Phenylalanine. L-Phenylalanine + 2-Oxoglutarate <=> Phenylpyruvate + L-Glutamate (R00694, EC 2.6.1.1, 2.6.1.57, 2.6.1.9). Catalysed by aspartate aminotransferase: J2J99_15725, J2J99_26715, J2J99_30040; histidinol-phosphate aminotransferase: J2J99_07045, J2J99_20195, J2J99_21375; aromatic-amino-acid transaminase: J2J99_24155.

[Reaction sequence 12]
1) Chorismate => Prephenate. Reaction R01715 (J2J99_21085), as in step 1 of reaction sequence 11.
2) Prephenate => L-Arogenate. Oxaloacetate + L-Arogenate <=> L-Aspartate + Prephenate (R01731, EC 2.6.1.57). Catalysed by aromatic-amino-acid transaminase: J2J99_24155.
3) L-Arogenate => L-Tyrosine. L-Arogenate + NAD+ <=> L-Tyrosine + CO2 + NADH + H+ (R00732, EC 1.3.1.43). Catalysed by cyclohexadieny/prephenate dehydrogenase: J2J99_20190.

[Reaction sequence 13]
1) Oxaloacetate + Acetyl-CoA => Citrate. Citrate + CoA <=> Acetyl-CoA + H2O + Oxaloacetate (R00351, EC 2.3.3.1). Catalysed by citrate synthase: gltA (J2J99_10080), J2J99_11410, J2J99_11415.
2) Citrate => Isocitrate. Citrate <=> cis-Aconitate + H2O (R01325, EC 4.2.1.3). Catalysed by aconitate hydratase A / 2-methylisocitrate dehydratase: acnA (J2J99_20980). Then: Isocitrate <=> cis-Aconitate + H2O (R01900, EC 4.2.1.3). Catalysed by aconitate hydratase A / 2-methylisocitrate dehydratase: acnA. Alternatively: Citrate <=> Isocitrate (R01324, EC 4.2.1.3). Catalysed by aconitate hydratase A / 2-methylisocitrate dehydratase: acnA.
3) Isocitrate => 2-Oxoglutarate. Isocitrate + NADP+ <=> Oxalosuccinate + NADPH + H+ (R01899, EC 1.1.1.42). Catalysed by isocitrate dehydrogenase: J2J99_12095, J2J99_30405. Then: Oxalosuccinate <=> 2-Oxoglutarate + CO2 (R00268, EC 1.1.1.42). Catalysed by isocitrate dehydrogenase: J2J99_12095, J2J99_30405. Alternatively: Isocitrate + NADP+ <=> 2-Oxoglutarate + CO2 + NADPH + H+ (R00267, EC 1.1.1.42). Catalysed by isocitrate dehydrogenase: J2J99_12095, J2J99_30405.

[Reaction sequence 14]
1) L-Glutamate => L-Glutamyl 5-phosphate. ATP + L-Glutamate <=> ADP + L-Glutamyl 5-phosphate (R00239, EC 2.7.2.11). Catalysed by glutamate 5-kinase: J2J99_21700.
2) L-Glutamyl 5-phosphate => L-Glutamate 5-semialdehyde. L-Glutamate 5-semialdehyde + Orthophosphate + NADP+ <=> L-Glutamyl 5-phosphate + NADPH + H+ (R03313, EC 1.2.1.41). Catalysed by glutamate-5-semialdehyde dehydrogenase: J2J99_21705.
3) L-Glutamate 5-semialdehyde => (S)-1-Pyrroline-5-carboxylate. L-Glutamate 5-semialdehyde <=> (S)-1-Pyrroline-5-carboxylate + H2O (R03314). Non-enzymatic.
4) (S)-1-Pyrroline-5-carboxylate => L-Proline. L-Proline + NADP+ <=> (S)-1-Pyrroline-5-carboxylate + NADPH + H+ (R01251, EC 1.5.1.2). Catalysed by pyrroline-5-carboxylate reductase: J2J99_15815, J2J99_23475.

[Reaction sequence 15]
1) Carbamoyl phosphate + L-Ornithine => L-Citrulline. Carbamoyl phosphate + L-Ornithine <=> Orthophosphate + L-Citrulline (R01398, EC 2.1.3.3). Catalysed by ornithine carbamoyltransferase: J2J99_00635, argF (J2J99_02740).
2) L-Citrulline + L-Aspartate => N-(L-Arginino)succinate. ATP + L-Citrulline + L-Aspartate <=> AMP + Diphosphate + N-(L-Arginino)succinate (R01954, EC 6.3.4.5). Catalysed by argininosuccinate synthase: J2J99_13770, J2J99_20875.
3) N-(L-Arginino)succinate => L-Arginine + Fumarate. N-(L-Arginino)succinate <=> Fumarate + L-Arginine (R01086, EC 4.3.2.1). Catalysed by argininosuccinate lyase: argH (J2J99_20120).

[Reaction sequence 16]
1) L-Serine => O-Acetyl-L-serine. L-Serine + Acetyl-CoA <=> O-Acetyl-L-serine + CoA (R00586, EC 2.3.1.30). Catalysed by serine O-acetyltransferase: cysE (J2J99_09890), cysE (J2J99_19240).
2) O-Acetyl-L-serine + Hydrogen sulfide => L-Cysteine. O-Acetyl-L-serine + Hydrogen sulfide <=> L-Cysteine + Acetate (R00897, EC 2.5.1.47). Catalysed by cysteine synthase: cysK (J2J99_01830), J2J99_09205.

[Reaction sequence 17 (genes listed for only part of it)]
1) L-Aspartate => 4-Phospho-L-aspartate. Reaction R00480 (J2J99_19920, J2J99_29790), as in step 1 of reaction sequence 2.
2) 4-Phospho-L-aspartate => L-Aspartate 4-semialdehyde. Reaction R02291 (J2J99_21840, J2J99_29795), as in step 2 of reaction sequence 2.
3) L-Aspartate 4-semialdehyde => L-Homoserine. Reaction R01773 (J2J99_09735), as in step 3 of reaction sequence 8. Alternatively: Reaction R01775 (J2J99_09735), as in step 3 of reaction sequence 8.
4) L-Homoserine => O-Succinyl-L-homoserine. Succinyl-CoA + L-Homoserine <=> CoA + O-Succinyl-L-homoserine (R01777, EC 2.3.1.46). Catalysed by homoserine O-succinyltransferase/O-acetyltransferase: J2J99_21495.
5) O-Succinyl-L-homoserine => L-Cystathionine. Reaction R03260. No gene is listed for this step.
6) From the product of step 3: L-Homoserine => O-Phospho-L-homoserine. Reaction R01771 (J2J99_05065), as in step 4 of reaction sequence 8.
7) O-Phospho-L-homoserine => L-Cystathionine. Reaction R13363. No gene is listed for this step.
8) L-Cystathionine => L-Homocysteine. L-Cystathionine + H2O <=> L-Homocysteine + Ammonia + Pyruvate (R01286, EC 4.4.1.13). Catalysed by cysteine-S-conjugate beta-lyase: J2J99_09870.
9) L-Homocysteine => L-Methionine. 5-Methyltetrahydrofolate + L-Homocysteine <=> Tetrahydrofolate + L-Methionine (R00946, EC 2.1.1.13). Catalysed by 5-methyltetrahydrofolate--homocysteine methyltransferase: metH (J2J99_15290).

[Reaction sequence 18]
1) Chorismate => Prephenate. Reaction R01715 (J2J99_21085), as in step 1 of reaction sequence 11.
2) Prephenate => 3-(4-Hydroxyphenyl)pyruvate. Prephenate + NAD+ <=> 3-(4-Hydroxyphenyl)pyruvate + CO2 + NADH + H+ (R01728, EC 1.3.1.12). Catalysed by cyclohexadieny/prephenate dehydrogenase: J2J99_20190.
3) 3-(4-Hydroxyphenyl)pyruvate => L-Tyrosine. L-Tyrosine + 2-Oxoglutarate <=> 3-(4-Hydroxyphenyl)pyruvate + L-Glutamate (R00734, EC 2.6.1.1, 2.6.1.57, 2.6.1.9). Catalysed by aspartate aminotransferase: J2J99_15725, J2J99_26715, J2J99_30040; histidinol-phosphate aminotransferase: J2J99_07045, J2J99_20195, J2J99_21375; aromatic-amino-acid transaminase: J2J99_24155.

[Reaction sequence 19 (genes listed for only part of it)]
1) Pyruvate => (R)-2-Methylmalate. Reaction R07399. No gene is listed for this step.
2) (R)-2-Methylmalate => 2-Methylmaleate. (R)-2-Methylmalate <=> 2-Methylmaleate + H2O (R03896, EC 4.2.1.35). Catalysed by 3-isopropylmalate/(R)-2-methylmalate dehydratase large subunit: leuC (J2J99_21120); 3-isopropylmalate/(R)-2-methylmalate dehydratase small subunit: leuD (J2J99_21810).
3) 2-Methylmaleate => D-erythro-3-Methylmalate. 2-Methylmaleate + H2O <=> D-erythro-3-Methylmalate (R03898, EC 4.2.1.35). Catalysed by 3-isopropylmalate/(R)-2-methylmalate dehydratase large subunit: leuC; 3-isopropylmalate/(R)-2-methylmalate dehydratase small subunit: leuD.
4) D-erythro-3-Methylmalate => 2-Oxobutanoate. 2-Oxobutanoate + CO2 + NADH + H+ <=> D-erythro-3-Methylmalate + NAD+ (R00994, EC 1.1.1.85). Catalysed by 3-isopropylmalate dehydrogenase: leuB (J2J99_21820).

[Further reactions]
N-Acetyl-L-citrulline => L-Citrulline. N-Acetyl-L-citrulline + H2O <=> Acetate + L-Citrulline (R09107, EC 3.5.1.16). Catalysed by acetylornithine deacetylase: argE.
L-Threonine => 2-Oxobutanoate. L-Threonine <=> 2-Oxobutanoate + Ammonia (R00996, EC 4.3.1.19). Catalysed by threonine dehydratase: ilvA (J2J99_09125), J2J99_18750, eutB (J2J99_22080); L-serine/L-threonine ammonia-lyase: J2J99_21815.
L-Methionine => S-Adenosyl-L-methionine. Orthophosphate + Diphosphate + S-Adenosyl-L-methionine <=> ATP + L-Methionine + H2O (R00177, EC 2.5.1.6). Catalysed by S-adenosylmethionine synthetase: J2J99_02065.
S-Adenosyl-L-homocysteine => S-Ribosyl-L-homocysteine. S-Adenosyl-L-homocysteine + H2O <=> S-Ribosyl-L-homocysteine + Adenine (R00194, EC 3.2.2.9). Catalysed by adenosylhomocysteine nucleosidase: J2J99_01695.
L-Arginine => L-Ornithine + Urea. L-Arginine + H2O <=> L-Ornithine + Urea (R00551, EC 3.5.3.1). Catalysed by arginase: rocF (J2J99_20415).
D-Fructose 1,6-bisphosphate <=> D-Glyceraldehyde 3-phosphate. D-Fructose 1,6-bisphosphate <=> Glycerone phosphate + D-Glyceraldehyde 3-phosphate (R01068, EC 4.1.2.13). Catalysed by fructose-bisphosphate aldolase, class I: J2J99_18555.
L-Arogenate => L-Phenylalanine. L-Arogenate <=> L-Phenylalanine + H2O + CO2 (R00691, EC 4.2.1.51). Catalysed by prephenate dehydratase: J2J99_00845.
D-Ribose 5-phosphate => 5-Phospho-alpha-D-ribose 1-diphosphate. ATP + D-Ribose 5-phosphate <=> AMP + 5-Phospho-alpha-D-ribose 1-diphosphate (R01049, EC 2.7.6.1). Catalysed by ribose-phosphate pyrophosphokinase: J2J99_15855, J2J99_28490.
L-Aspartate 4-semialdehyde => L-2,4-Diaminobutanoate. L-Glutamate + L-Aspartate 4-semialdehyde <=> 2-Oxoglutarate + L-2,4-Diaminobutanoate (R06977, EC 2.6.1.76). Catalysed by diaminobutyrate-2-oxoglutarate transaminase: ectB (J2J99_29880).
Pyruvate => Oxaloacetate. ATP + Pyruvate + HCO3- <=> ADP + Orthophosphate + Oxaloacetate (R00344, EC 6.4.1.1). Catalysed by pyruvate carboxylase: pyc (J2J99_21335).
3-Methyl-2-oxobutanoic acid => alpha-Isopropylmalate. alpha-Isopropylmalate + CoA <=> Acetyl-CoA + 3-Methyl-2-oxobutanoic acid + H2O (R01213, EC 2.3.3.13). Catalysed by 2-isopropylmalate synthase: J2J99_07340, leuA (J2J99_16080).
alpha-Isopropylmalate => (2R,3S)-3-Isopropylmalate. (2R,3S)-3-Isopropylmalate <=> alpha-Isopropylmalate (R10170, EC 4.2.1.33). Catalysed by 3-isopropylmalate/(R)-2-methylmalate dehydratase large subunit: leuC; 3-isopropylmalate/(R)-2-methylmalate dehydratase small subunit: leuD.
(2R,3S)-3-Isopropylmalate => 4-Methyl-2-oxopentanoate. (2R,3S)-3-Isopropylmalate + NAD+ <=> 4-Methyl-2-oxopentanoate + CO2 + NADH + H+ (R10052, EC 1.1.1.85). Catalysed by 3-isopropylmalate dehydrogenase: leuB.
L-Aspartate <=> Oxaloacetate. L-Aspartate + 2-Oxoglutarate <=> Oxaloacetate + L-Glutamate (R00355, EC 2.6.1.1). Catalysed by aspartate aminotransferase: J2J99_15725, J2J99_26715, J2J99_30040.
L-Aspartate => L-Asparagine. ATP + L-Aspartate + L-Glutamine + H2O <=> AMP + Diphosphate + L-Asparagine + L-Glutamate (R00578, EC 6.3.5.4). Catalysed by asparagine synthase (glutamine-hydrolysing): asnB (J2J99_04105).
L-Glutamate => L-Glutamine. ATP + L-Glutamate + Ammonia <=> ADP + Orthophosphate + L-Glutamine (R00253, EC 6.3.1.2). Catalysed by glutamine synthetase: J2J99_03725, J2J99_06965, glnA (J2J99_11055), J2J99_15205, J2J99_16260, glnA (J2J99_29910).
L-Glutamine => L-Glutamate. 2 L-Glutamate + NADP+ <=> L-Glutamine + 2-Oxoglutarate + NADPH + H+ (R00114, EC 1.4.1.13). Catalysed by glutamate synthase (NADPH) large chain: gltB (J2J99_18905); glutamate synthase (NADPH) small chain: J2J99_18900.
L-Threonine <=> Glycine. L-Threonine <=> Glycine + Acetaldehyde (R00751, EC 4.1.2.48). Catalysed by threonine aldolase: J2J99_18910.
Glycine <=> L-Serine. 5,10-Methylenetetrahydrofolate + Glycine + H2O <=> Tetrahydrofolate + L-Serine (R00945, EC 2.1.2.1). Catalysed by glycine hydroxymethyltransferase: J2J99_07760.
L-Serine => Pyruvate. L-Serine <=> Pyruvate + Ammonia (R00220, EC 4.3.1.17, 4.3.1.19). Catalysed by L-serine dehydratase: J2J99_11570; threonine dehydratase: ilvA, J2J99_18750, eutB; L-serine/L-threonine ammonia-lyase: J2J99_21815.
(S)-1-Pyrroline-5-carboxylate => L-Proline. L-Proline + NAD+ <=> (S)-1-Pyrroline-5-carboxylate + NADH + H+ (R01248, EC 1.5.1.2). Catalysed by pyrroline-5-carboxylate reductase: J2J99_15815, J2J99_23475.
O-Phospho-L-serine => L-Cysteine. O-Phospho-L-serine + Hydrogen sulfide <=> L-Cysteine + Orthophosphate (R07274, EC 2.5.1.47). Catalysed by cysteine synthase: cysK, J2J99_09205.
L-Phenylalanine => L-Tyrosine. Tetrahydrobiopterin + L-Phenylalanine + Oxygen <=> Dihydrobiopterin + L-Tyrosine + H2O (R01795, EC 1.14.16.1). Catalysed by phenylalanine-4-hydroxylase: J2J99_08960.
L-Histidinol => L-Histidine. L-Histidinol + 2 NAD+ + H2O <=> L-Histidine + 2 NADH + 2 H+ (R01158, EC 1.1.1.23). Catalysed by histidinol dehydrogenase: hisD.
L-Leucine <=> 4-Methyl-2-oxopentanoate. L-Leucine + 2-Oxoglutarate <=> 4-Methyl-2-oxopentanoate + L-Glutamate (R01090, EC 2.6.1.42). Catalysed by branched-chain amino acid aminotransferase: J2J99_06320, J2J99_14435.

Name of this pathway: Biosynthesis of amino acids - Rhizobium binae
KEGG pathway rbq01230
Class: Pathway map

This map presents a modular architecture of the biosynthesis pathways of twenty amino acids, which may be viewed as consisting of the core part and its extensions. The core part is the KEGG module for conversion of three-carbon compounds from glyceraldehyde-3P to pyruvate, together with the pathways around serine and glycine. This KEGG module is the most conserved one in the KEGG MODULE database and is found in almost all the completely sequenced genomes. The extensions are the pathways containing the reaction modules RM001, RM033, RM032, and RM002 for biosynthesis of branched-chain amino acids (left) and basic amino acids (bottom), and the pathways for biosynthesis of histidine and aromatic amino acids (top right). It is interesting to note that the so-called essential amino acids that cannot be synthesized in human and other organisms generally appear in these extensions. Furthermore, the bottom extension of basic amino acids appears to be most divergent containing multiple pathways for lysine biosynthesis and multiple gene sets for arginine biosynthesis.

[Modules complete in this genome]
Valine/isoleucine biosynthesis, pyruvate => valine / 2-oxobutanoate => isoleucine (M00019)
Serine biosynthesis, glycerate-3P => serine (M00020)
Cysteine biosynthesis, serine => cysteine (M00021)
Shikimate pathway, phosphoenolpyruvate + erythrose-4P => chorismate (M00022)
Tryptophan biosynthesis, chorismate => tryptophan (M00023)
Phenylalanine biosynthesis, chorismate => phenylpyruvate => phenylalanine (M00024)
Histidine biosynthesis, PRPP => histidine (M00026)
Ornithine biosynthesis, glutamate => ornithine (M00028)
Tyrosine biosynthesis, chorismate => arogenate => tyrosine (M00040)
Citrate cycle, first carbon oxidation, oxaloacetate => 2-oxoglutarate (M00010)
Glycolysis, core module involving three-carbon compounds (M00002)
PRPP biosynthesis, ribose-5P => PRPP (M00005)
Pentose phosphate pathway, non-oxidative phase, fructose-6P => ribose-5P (M00007)
Proline biosynthesis, glutamate => proline (M00015)
Lysine biosynthesis, succinyl-DAP pathway, aspartate => lysine (M00016)
Threonine biosynthesis, aspartate => homoserine => threonine (M00018)
Isoleucine biosynthesis, threonine => 2-oxobutanoate => isoleucine (M00570)
Leucine biosynthesis, 2-oxoisovalerate => 2-oxoisocaproate (M00432)
Arginine biosynthesis, ornithine => arginine (M00844)
